Pathway: Microbial metabolism in diverse environments - Photobacterium sp. CCB-ST2H9
KEGG pathway phot01120
Organism: Photobacterium sp. CCB-ST2H9 (Prokaryotes > Bacteria > other Gammaproteobacteria > Photobacterium)
Derived from the reference map by orthology, which does not show that the pathway is active here.
Only part of this genome's gene assignments is listed here.
Class: Pathway map

## Pentose phosphate pathway (Pentose phosphate cycle) (module M00004, complete in this genome)
Step 1: beta-D-Glucose 6-phosphate <=> D-Glucono-1,5-lactone 6-phosphate. beta-D-Glucose 6-phosphate + NADP+ <=> D-Glucono-1,5-lactone 6-phosphate + NADPH + H+ (R02736, EC 1.1.1.363, 1.1.1.49). Catalysed by glucose-6-phosphate 1-dehydrogenase: zwf (L4174_005195). Alternatively: beta-D-Glucose 6-phosphate + NAD+ <=> D-Glucono-1,5-lactone 6-phosphate + NADH + H+ (R10907, EC 1.1.1.363). Catalysed by glucose-6-phosphate 1-dehydrogenase: zwf.
Step 2: D-Glucono-1,5-lactone 6-phosphate <=> 6-Phospho-D-gluconate. D-Glucono-1,5-lactone 6-phosphate + H2O <=> 6-Phospho-D-gluconate (R02035, EC 3.1.1.31). Catalysed by 6-phosphogluconolactonase: pgl (L4174_005200).
Step 3: 6-Phospho-D-gluconate <=> D-Ribulose 5-phosphate. 6-Phospho-D-gluconate + NADP+ <=> D-Ribulose 5-phosphate + CO2 + NADPH + H+ (R01528, EC 1.1.1.44). Catalysed by 6-phosphogluconate dehydrogenase: gnd (L4174_005205), gndA (L4174_013675). Alternatively: 6-Phospho-D-gluconate + NAD+ <=> D-Ribulose 5-phosphate + CO2 + NADH + H+ (R10221, EC 1.1.1.343). Catalysed by 6-phosphogluconate dehydrogenase: gnd, gndA.
Step 4: D-Ribulose 5-phosphate <=> D-Xylulose 5-phosphate (R01529, EC 5.1.3.1). Catalysed by ribulose-phosphate 3-epimerase: rpe (L4174_001275).
Step 5: From the product of step 3: D-Ribulose 5-phosphate <=> D-Ribose 5-phosphate. D-Ribose 5-phosphate <=> D-Ribulose 5-phosphate (R01056, EC 5.3.1.6). Catalysed by ribose 5-phosphate isomerase A: rpiA (L4174_002540).
Step 6: D-Ribose 5-phosphate + D-Xylulose 5-phosphate <=> Sedoheptulose 7-phosphate + D-Glyceraldehyde 3-phosphate. Sedoheptulose 7-phosphate + D-Glyceraldehyde 3-phosphate <=> D-Ribose 5-phosphate + D-Xylulose 5-phosphate (R01641, EC 2.2.1.1). Catalysed by transketolase: tkt (L4174_002495), tkt (L4174_021730).
Step 7: Sedoheptulose 7-phosphate + D-Glyceraldehyde 3-phosphate <=> D-Erythrose 4-phosphate + D-Fructose 6-phosphate (R08575, EC 2.2.1.2). Catalysed by transaldolase: tal (L4174_021725).
Step 8: D-Erythrose 4-phosphate + D-Xylulose 5-phosphate <=> D-Fructose 6-phosphate + D-Glyceraldehyde 3-phosphate. D-Fructose 6-phosphate + D-Glyceraldehyde 3-phosphate <=> D-Erythrose 4-phosphate + D-Xylulose 5-phosphate (R01067, EC 2.2.1.1). Catalysed by transketolase: tkt.
Step 9: D-Fructose 6-phosphate <=> alpha-D-Glucose 6-phosphate. alpha-D-Glucose 6-phosphate <=> D-Fructose 6-phosphate (R13199, EC 5.3.1.9). Catalysed by glucose-6-phosphate isomerase: pgi (L4174_015000).
Step 10: alpha-D-Glucose 6-phosphate <=> beta-D-Glucose 6-phosphate (R02739, EC 5.3.1.9). Catalysed by glucose-6-phosphate isomerase: pgi.

## Ectoine biosynthesis, aspartate => ectoine (module M00033, complete in this genome)
Step 1: L-Aspartate <=> 4-Phospho-L-aspartate. ATP + L-Aspartate <=> ADP + 4-Phospho-L-aspartate (R00480, EC 2.7.2.4). Catalysed by bifunctional aspartokinase / homoserine dehydrogenase 1: thrA (L4174_013490).
Step 2: 4-Phospho-L-aspartate <=> L-Aspartate 4-semialdehyde. Reaction R02291.
Step 3: L-Aspartate 4-semialdehyde <=> L-2,4-Diaminobutanoate. Reaction R06977.
Step 4: L-2,4-Diaminobutanoate <=> N(gamma)-Acetyldiaminobutyrate. L-2,4-Diaminobutanoate + Acetyl-CoA <=> N(gamma)-Acetyldiaminobutyrate + CoA (R06978, EC 2.3.1.178). Catalysed by L-2,4-diaminobutyric acid acetyltransferase: ectA (L4174_006205).
Step 5: N(gamma)-Acetyldiaminobutyrate <=> Ectoine. N(gamma)-Acetyldiaminobutyrate <=> H2O + Ectoine (R06979, EC 4.2.1.108). Catalysed by L-ectoine synthase: L4174_006215.

## Assimilatory sulfate reduction, sulfate => H2S (module M00176, complete in this genome)
Step 1: Sulfate <=> Adenylyl sulfate. ATP + Sulfate <=> Diphosphate + Adenylyl sulfate (R00529, EC 2.7.7.4). Catalysed by sulfate adenylyltransferase subunit 1: cysN (L4174_014560); sulfate adenylyltransferase subunit 2: cysD (L4174_014565).
Step 2: Adenylyl sulfate <=> 3'-Phosphoadenylyl sulfate. ATP + Adenylyl sulfate <=> ADP + 3'-Phosphoadenylyl sulfate (R00509, EC 2.7.1.25). Catalysed by adenylylsulfate kinase: cysC (L4174_014550).
Step 3: 3'-Phosphoadenylyl sulfate <=> Sulfite. Reaction R02021.
Step 4: Sulfite <=> Hydrogen sulfide. Hydrogen sulfide + 3 NADP+ + 3 H2O <=> Sulfite + 3 NADPH + 3 H+ (R00858, EC 1.8.1.2). Catalysed by sulfite reductase (NADPH) hemoprotein beta-component: cysI (L4174_014610).

## CAM (Crassulacean acid metabolism), dark (module M00168, complete in this genome)
Step 1: Phosphoenolpyruvate + CO2 <=> Oxaloacetate. Orthophosphate + Oxaloacetate <=> H2O + Phosphoenolpyruvate + CO2 (R00345, EC 4.1.1.31). Catalysed by phosphoenolpyruvate carboxylase: ppc (L4174_001180).
Step 2: Oxaloacetate <=> (S)-Malate. (S)-Malate + NAD+ <=> Oxaloacetate + NADH + H+ (R00342, EC 1.1.1.37). Catalysed by malate dehydrogenase: mdh (L4174_014365).

## Reductive pentose phosphate cycle (Calvin cycle) (module M00165, partly present)
Step 1: CO2 + D-Ribulose 1,5-bisphosphate <=> 3-Phospho-D-glycerate. Reaction R00024.
Step 2: 3-Phospho-D-glycerate <=> 3-Phospho-D-glyceroyl phosphate. Reaction R01512.
Step 3: 3-Phospho-D-glyceroyl phosphate <=> D-Glyceraldehyde 3-phosphate. Reaction R01061 or R01063.
Step 4: D-Glyceraldehyde 3-phosphate <=> Glycerone phosphate (R01015, EC 5.3.1.1). Catalysed by triosephosphate isomerase (TIM): tpiA (L4174_001065).
Step 5: D-Glyceraldehyde 3-phosphate + Glycerone phosphate <=> D-Fructose 1,6-bisphosphate. D-Fructose 1,6-bisphosphate <=> Glycerone phosphate + D-Glyceraldehyde 3-phosphate (R01068, EC 4.1.2.13). Catalysed by fructose-bisphosphate aldolase, class II: fbaA (L4174_002510).
Step 6: D-Fructose 1,6-bisphosphate <=> D-Fructose 6-phosphate. D-Fructose 1,6-bisphosphate + H2O <=> D-Fructose 6-phosphate + Orthophosphate (R00762, EC 3.1.3.11). Catalysed by fructose-1,6-bisphosphatase II: glpX (L4174_001090); fructose-1,6-bisphosphatase I: fbp (L4174_014400).
Step 7: D-Fructose 6-phosphate + D-Glyceraldehyde 3-phosphate <=> D-Erythrose 4-phosphate + D-Xylulose 5-phosphate. Reaction R01067 (tkt), as in step 8 of module M00004.
Step 8: D-Erythrose 4-phosphate + Glycerone phosphate <=> Sedoheptulose 1,7-bisphosphate. Sedoheptulose 1,7-bisphosphate <=> Glycerone phosphate + D-Erythrose 4-phosphate (R01829, EC 4.1.2.13). Catalysed by fructose-bisphosphate aldolase, class II: fbaA.
Step 9: From the product of step 7: D-Erythrose 4-phosphate + D-Fructose 6-phosphate <=> Sedoheptulose 7-phosphate + D-Glyceraldehyde 3-phosphate. Reaction R08575 (tal), as in step 7 of module M00004.
Step 10: From the product of step 8: Sedoheptulose 1,7-bisphosphate <=> Sedoheptulose 7-phosphate. Reaction R01845.
Step 11: Sedoheptulose 7-phosphate + D-Glyceraldehyde 3-phosphate <=> D-Ribose 5-phosphate + D-Xylulose 5-phosphate. Reaction R01641 (tkt), as in step 6 of module M00004.
Step 12: D-Ribose 5-phosphate <=> D-Ribulose 5-phosphate. Reaction R01056 (rpiA), as in step 5 of module M00004.
Step 13: From the product of step 11: D-Xylulose 5-phosphate <=> D-Ribulose 5-phosphate. Reaction R01529 (rpe), as in step 4 of module M00004.
Step 14: D-Ribulose 5-phosphate <=> D-Ribulose 1,5-bisphosphate. Reaction R01523.

## Assimilatory nitrate reduction, nitrate => ammonia (module M00531, partly present)
Step 1: Nitrate <=> Nitrite. Nitrite + Acceptor + H2O <=> Nitrate + Reduced acceptor (R00798, EC 1.7.99.-). Catalysed by assimilatory nitrate reductase catalytic subunit: L4174_021855; nitrate reductase (cytochrome): napA (L4174_004115).
Step 2: Nitrite <=> Ammonia. Ammonia + 3 NAD+ + 2 H2O <=> Nitrite + 3 NADH + 3 H+ (R00787, EC 1.7.1.15). Catalysed by nitrite reductase (NADH) large subunit: nirB (L4174_021825); nitrite reductase (NADH) small subunit: nirD (L4174_021820).

## Further reactions
* Acetyl-CoA <=> Malonyl-CoA. ATP + Acetyl-CoA + HCO3- <=> ADP + Orthophosphate + Malonyl-CoA (R00742, EC 6.4.1.2). Catalysed by acetyl-CoA carboxylase, biotin carboxylase subunit: accC (L4174_015405); acetyl-CoA carboxylase carboxyl transferase subunit alpha: accA (L4174_003260); acetyl-CoA carboxylase carboxyl transferase subunit beta: accD (L4174_011975); acetyl-CoA carboxylase biotin carboxyl carrier protein: accB (L4174_015400).
* 3-Hydroxypropionyl-CoA <=> Propenoyl-CoA. 3-Hydroxypropionyl-CoA <=> Propenoyl-CoA + H2O (R03045, EC 4.2.1.17). Catalysed by 3-hydroxyacyl-CoA dehydrogenase / enoyl-CoA hydratase / 3-hydroxybutyryl-CoA epimerase: fadJ (L4174_004590); 3-hydroxyacyl-CoA dehydrogenase / enoyl-CoA hydratase / 3-hydroxybutyryl-CoA epimerase / enoyl-CoA isomerase: fadB (L4174_000095).
* Succinate <=> Fumarate. Quinone + Succinate <=> Hydroquinone + Fumarate (R02164, EC 1.3.5.1). Catalysed by succinate dehydrogenase flavoprotein subunit: sdhA (L4174_005310); succinate dehydrogenase cytochrome b subunit: sdhC (L4174_005300); succinate dehydrogenase membrane anchor subunit: sdhD (L4174_005305); succinate dehydrogenase flavoprotein subunit: frdA (L4174_014245); succinate dehydrogenase subunit C: frdC (L4174_014255); succinate dehydrogenase subunit D: frdD (L4174_014260).
* Crotonoyl-CoA <=> (S)-3-Hydroxybutanoyl-CoA. (S)-3-Hydroxybutanoyl-CoA <=> Crotonoyl-CoA + H2O (R03026, EC 4.2.1.17). Catalysed by 3-hydroxyacyl-CoA dehydrogenase / enoyl-CoA hydratase / 3-hydroxybutyryl-CoA epimerase: fadJ; 3-hydroxyacyl-CoA dehydrogenase / enoyl-CoA hydratase / 3-hydroxybutyryl-CoA epimerase / enoyl-CoA isomerase: fadB.
* (S)-3-Hydroxybutanoyl-CoA <=> Acetoacetyl-CoA. (S)-3-Hydroxybutanoyl-CoA + NAD+ <=> Acetoacetyl-CoA + NADH + H+ (R01975, EC 1.1.1.35). Catalysed by 3-hydroxyacyl-CoA dehydrogenase / enoyl-CoA hydratase / 3-hydroxybutyryl-CoA epimerase: fadJ; 3-hydroxyacyl-CoA dehydrogenase / enoyl-CoA hydratase / 3-hydroxybutyryl-CoA epimerase / enoyl-CoA isomerase: fadB.
* Acetoacetyl-CoA <=> Acetyl-CoA. 2 Acetyl-CoA <=> CoA + Acetoacetyl-CoA (R00238, EC 2.3.1.16, 2.3.1.9). Catalysed by acetyl-CoA C-acetyltransferase: L4174_017755; acetyl-CoA acyltransferase: fadA (L4174_000090), fadI (L4174_004585).
* Acetaldehyde <=> Acetyl-CoA. Acetaldehyde + CoA + NAD+ <=> Acetyl-CoA + NADH + H+ (R00228, EC 1.2.1.10). Catalysed by acetaldehyde dehydrogenase / alcohol dehydrogenase: adhE (L4174_010940).
* Succinate <=> Succinyl-CoA. ATP + Succinate + CoA <=> ADP + Orthophosphate + Succinyl-CoA (R00405, EC 6.2.1.5). Catalysed by succinyl-CoA synthetase alpha subunit: sucD (L4174_005335); succinyl-CoA synthetase beta subunit: sucC (L4174_005330).
* 2-Oxoglutarate <=> Isocitrate. Isocitrate + NADP+ <=> 2-Oxoglutarate + CO2 + NADPH + H+ (R00267, EC 1.1.1.42). Catalysed by isocitrate dehydrogenase: icd (L4174_011475).
* Isocitrate <=> cis-Aconitate. Isocitrate <=> cis-Aconitate + H2O (R01900, EC 4.2.1.3). Catalysed by aconitate hydratase 2 / 2-methylisocitrate dehydratase: acnB (L4174_002155); aconitate hydratase A / 2-methylisocitrate dehydratase: acnA (L4174_008070).
* cis-Aconitate <=> Citrate. Citrate <=> cis-Aconitate + H2O (R01325, EC 4.2.1.3). Catalysed by aconitate hydratase 2 / 2-methylisocitrate dehydratase: acnB; aconitate hydratase A / 2-methylisocitrate dehydratase: acnA.
* Oxaloacetate + Acetyl-CoA <=> Citrate. Citrate + CoA <=> Acetyl-CoA + H2O + Oxaloacetate (R00351, EC 2.3.3.5). Catalysed by 2-methylcitrate synthase: prpC (L4174_023145).
* Isocitrate <=> Oxalosuccinate. Isocitrate + NADP+ <=> Oxalosuccinate + NADPH + H+ (R01899, EC 1.1.1.42). Catalysed by isocitrate dehydrogenase: icd.
* Oxalosuccinate <=> 2-Oxoglutarate. Oxalosuccinate <=> 2-Oxoglutarate + CO2 (R00268, EC 1.1.1.42). Catalysed by isocitrate dehydrogenase: icd.
* 2-Oxoglutarate <=> L-Glutamate. L-Glutamate + NADP+ + H2O <=> 2-Oxoglutarate + Ammonia + NADPH + H+ (R00248, EC 1.4.1.13). Catalysed by glutamate synthase (NADPH) large chain: gltB (L4174_013535), gltB (L4174_013545).
* 5-Aminopentanoate <=> 5-Oxopentanoate. 5-Aminopentanoate + 2-Oxoglutarate <=> 5-Oxopentanoate + L-Glutamate (R02274, EC 2.6.1.48). Catalysed by 4-aminobutyrate aminotransferase / (S)-3-amino-2-methylpropionate transaminase / 5-aminovalerate transaminase: gabT (L4174_019255).
* (S)-2-Hydroxyglutarate <=> 2-Oxoglutarate. (S)-2-Hydroxyglutarate + Quinone <=> 2-Oxoglutarate + Hydroquinone (R12217, EC 1.1.5.13). Catalysed by (S)-2-hydroxyglutarate dehydrogenase: lhgO (L4174_021375).
* L-Lysine <=> D-Lysine (R00460, EC 5.1.1.10). Catalysed by amino-acid racemase: L4174_009575; amino-acid racemase: alr (L4174_015285).
* L-Serine <=> Hydroxypyruvate. L-Serine + Glyoxylate <=> Hydroxypyruvate + Glycine (R00588, EC 2.6.1.45). Catalysed by alanine-glyoxylate transaminase / serine-glyoxylate transaminase / serine-pyruvate transaminase: L4174_001645.
* D-Glycerate <=> 2-Phospho-D-glycerate. D-Glycerate + ATP <=> 2-Phospho-D-glycerate + ADP (R08572, EC 2.7.1.165). Catalysed by glycerate 2-kinase: L4174_002160.
* 2-Phospho-D-glycerate <=> Phosphoenolpyruvate. 2-Phospho-D-glycerate <=> Phosphoenolpyruvate + H2O (R00658, EC 4.2.1.11). Catalysed by enolase 1/2/3: eno (L4174_002695).
* 5-Carboxy-2-pentenoyl-CoA <=> (3S)-3-Hydroxyadipyl-CoA. 5-Carboxy-2-pentenoyl-CoA + H2O <=> (3S)-3-Hydroxyadipyl-CoA (R06942, EC 4.2.1.17). Catalysed by 3-hydroxyacyl-CoA dehydrogenase / enoyl-CoA hydratase / 3-hydroxybutyryl-CoA epimerase: fadJ; 3-hydroxyacyl-CoA dehydrogenase / enoyl-CoA hydratase / 3-hydroxybutyryl-CoA epimerase / enoyl-CoA isomerase: fadB.
* (3S)-3-Hydroxyadipyl-CoA <=> 3-Oxoadipyl-CoA. (3S)-3-Hydroxyadipyl-CoA + NAD+ <=> 3-Oxoadipyl-CoA + NADH + H+ (R06941, EC 1.1.1.35). Catalysed by 3-hydroxyacyl-CoA dehydrogenase / enoyl-CoA hydratase / 3-hydroxybutyryl-CoA epimerase: fadJ; 3-hydroxyacyl-CoA dehydrogenase / enoyl-CoA hydratase / 3-hydroxybutyryl-CoA epimerase / enoyl-CoA isomerase: fadB.
* 3-Oxoadipyl-CoA <=> Succinyl-CoA. Succinyl-CoA + Acetyl-CoA <=> CoA + 3-Oxoadipyl-CoA (R00829, EC 2.3.1.16, 2.3.1.174). Catalysed by acetyl-CoA acyltransferase: fadA, fadI; 3-oxoadipyl-CoA thiolase: pcaF (L4174_018190).
* Coenzyme M 7-mercaptoheptanoylthreonine-phosphate heterodisulfide <=> Coenzyme B + Coenzyme M. Coenzyme B + Coenzyme M + 2 Reduced ferredoxin + 2 CO2 + 2 H+ <=> Coenzyme M 7-mercaptoheptanoylthreonine-phosphate heterodisulfide + 2 Oxidized ferredoxin + 2 Formate (R11944, EC 1.8.98.6). Catalysed by formate dehydrogenase (coenzyme F420) alpha subunit: fdhF (L4174_007680).
* Acetyl phosphate <=> Acetyl-CoA. Acetyl-CoA + Orthophosphate <=> CoA + Acetyl phosphate (R00230, EC 2.3.1.8). Catalysed by phosphate acetyltransferase: pta (L4174_003895).
* Acetate <=> Acetyl-CoA. ATP + Acetate + CoA <=> AMP + Diphosphate + Acetyl-CoA (R00235, EC 6.2.1.1). Catalysed by acetyl-CoA synthetase: acsA (L4174_007725), acs (L4174_015390).
* 10-Formyltetrahydrofolate <=> 5,10-Methenyltetrahydrofolate. 5,10-Methenyltetrahydrofolate + H2O <=> 10-Formyltetrahydrofolate + H+ (R01655, EC 3.5.4.9). Catalysed by methylenetetrahydrofolate dehydrogenase (NADP+) / methenyltetrahydrofolate cyclohydrolase: folD (L4174_011925).
* 5,10-Methenyltetrahydrofolate <=> 5,10-Methylenetetrahydrofolate. 5,10-Methylenetetrahydrofolate + NADP+ <=> 5,10-Methenyltetrahydrofolate + NADPH (R01220, EC 1.5.1.5). Catalysed by methylenetetrahydrofolate dehydrogenase (NADP+) / methenyltetrahydrofolate cyclohydrolase: folD.
* 5,10-Methylenetetrahydrofolate <=> 5-Methyltetrahydrofolate. 5-Methyltetrahydrofolate + NAD+ <=> 5,10-Methylenetetrahydrofolate + NADH + H+ (R07168, EC 1.5.1.54). Catalysed by methylenetetrahydrofolate reductase (NADH): metF (L4174_001170).
* (2R)-3-Sulfolactate <=> 3-Sulfopyruvate. (2R)-3-Sulfolactate + NAD+ <=> 3-Sulfopyruvate + NADH + H+ (R07136, EC 1.1.1.37). Catalysed by malate dehydrogenase: mdh.
* D-Fructose 6-phosphate <=> D-Fructose 1,6-bisphosphate. ATP + D-Fructose 6-phosphate <=> ADP + D-Fructose 1,6-bisphosphate (R00756, EC 2.7.1.11). Catalysed by 6-phosphofructokinase 1: pfkA (L4174_001060).
* Oxaloacetate <=> Phosphoenolpyruvate. ATP + Oxaloacetate <=> ADP + Phosphoenolpyruvate + CO2 (R00341, EC 4.1.1.49). Catalysed by phosphoenolpyruvate carboxykinase (ATP): pckA (L4174_015845).
* (S)-Malate <=> Pyruvate + CO2. (S)-Malate + NADP+ <=> Pyruvate + CO2 + NADPH + H+ (R00216, EC 1.1.1.40). Catalysed by malate dehydrogenase (oxaloacetate-decarboxylating)(NADP+): L4174_001150.
* (Z)-But-2-ene-1,2,3-tricarboxylate <=> (2S,3R)-3-Hydroxybutane-1,2,3-tricarboxylate. (2S,3R)-3-Hydroxybutane-1,2,3-tricarboxylate <=> (Z)-But-2-ene-1,2,3-tricarboxylate + H2O (R04425, EC 4.2.1.99). Catalysed by aconitate hydratase 2 / 2-methylisocitrate dehydratase: acnB; aconitate hydratase A / 2-methylisocitrate dehydratase: acnA.
* Acetaldehyde <=> Acetate. Acetaldehyde + NADP+ + H2O <=> Acetate + NADPH + H+ (R00711, EC 1.2.1.-). Catalysed by aldehyde dehydrogenase: L4174_010050.
* (S)-Malate <=> Glyoxylate. (S)-Malate + CoA <=> Acetyl-CoA + H2O + Glyoxylate (R00472, EC 2.3.3.9). Catalysed by malate synthase: aceB (L4174_006805), aceB (L4174_012615).
* Pyruvate <=> Phosphoenolpyruvate. ATP + Pyruvate <=> ADP + Phosphoenolpyruvate (R00200, EC 2.7.1.40). Catalysed by pyruvate kinase: pyk (L4174_010385), pykF (L4174_014155).
* Pyruvate <=> Acetyl-CoA. Pyruvate + CoA + NAD+ <=> Acetyl-CoA + CO2 + NADH + H+ (R00209, EC 1.2.1.104). Catalysed by pyruvate dehydrogenase E1 component subunit alpha: pdhA (L4174_007720); pyruvate dehydrogenase E1 component subunit beta: L4174_007715; pyruvate dehydrogenase E1 component: aceE (L4174_002130); dihydrolipoyl dehydrogenase: lpdA (L4174_002140).
* Pyruvate <=> Acetyl-CoA. Acetyl-CoA + Formate <=> CoA + Pyruvate (R00212, EC 2.3.1.54). Catalysed by formate C-acetyltransferase: pflB (L4174_012270).
* L-Glutamate <=> L-Glutamine. 2 L-Glutamate + NADP+ <=> L-Glutamine + 2-Oxoglutarate + NADPH + H+ (R00114, EC 1.4.1.13). Catalysed by glutamate synthase (NADPH) large chain: gltB.
* 2-Oxoglutarate <=> Succinyl-CoA. 2-Oxoglutarate + CoA + NAD+ <=> Succinyl-CoA + CO2 + NADH + H+ (R08549, EC 1.2.1.105). Catalysed by 2-oxoglutarate dehydrogenase E1 component: sucA (L4174_005320); dihydrolipoyl dehydrogenase: lpdA; 2-oxoglutarate dehydrogenase E2 component (dihydrolipoamide succinyltransferase): odhB (L4174_005325).
* 4-Aminobutanoate <=> Succinate semialdehyde. 4-Aminobutanoate + 2-Oxoglutarate <=> Succinate semialdehyde + L-Glutamate (R01648, EC 2.6.1.19). Catalysed by 4-aminobutyrate aminotransferase / (S)-3-amino-2-methylpropionate transaminase / 5-aminovalerate transaminase: gabT.
* L-Glutamate <=> L-Glutamyl-tRNA(Glu). tRNA(Glu) + L-Glutamate + ATP <=> L-Glutamyl-tRNA(Glu) + Diphosphate + AMP (R05578, EC 6.1.1.17). Catalysed by glutamyl-tRNA synthetase: gltX (L4174_004205).
* L-Glutamyl-tRNA(Glu) <=> (S)-4-Amino-5-oxopentanoate. L-Glutamyl-tRNA(Glu) + NADPH + H+ <=> (S)-4-Amino-5-oxopentanoate + tRNA(Glu) + NADP+ (R04109, EC 1.2.1.70). Catalysed by glutamyl-tRNA reductase: hemA (L4174_003760).
* (S)-4-Amino-5-oxopentanoate <=> 5-Aminolevulinate. 5-Aminolevulinate <=> (S)-4-Amino-5-oxopentanoate (R02272, EC 5.4.3.8). Catalysed by glutamate-1-semialdehyde 2,1-aminomutase: hemL (L4174_013610).
* 5-Aminolevulinate <=> Porphobilinogen. 2 5-Aminolevulinate <=> Porphobilinogen + 2 H2O (R00036, EC 4.2.1.24). Catalysed by porphobilinogen synthase: hemB (L4174_016075), hemB (L4174_018200).
* Porphobilinogen <=> Hydroxymethylbilane. 4 Porphobilinogen + H2O <=> Hydroxymethylbilane + 4 Ammonia (R00084, EC 2.5.1.61). Catalysed by hydroxymethylbilane synthase: hemC (L4174_016035).
* Uroporphyrinogen III <=> Precorrin 2. 2 S-Adenosyl-L-methionine + Uroporphyrinogen III <=> 2 S-Adenosyl-L-homocysteine + Precorrin 2 (R03194, EC 2.1.1.107). Catalysed by uroporphyrin-III C-methyltransferase / precorrin-2 dehydrogenase / sirohydrochlorin ferrochelatase: cysG (L4174_014570); uroporphyrin-III C-methyltransferase: cobA (L4174_021850); uroporphyrin-III C-methyltransferase: hemX (L4174_016045).
* Precorrin 2 <=> Sirohydrochlorin. Precorrin 2 + NAD+ <=> Sirohydrochlorin + NADH + H+ (R03947, EC 1.3.1.76). Catalysed by uroporphyrin-III C-methyltransferase / precorrin-2 dehydrogenase / sirohydrochlorin ferrochelatase: cysG.
* Isocitrate <=> Glyoxylate. Isocitrate <=> Succinate + Glyoxylate (R00479, EC 4.1.3.1). Catalysed by isocitrate/methylisocitrate lyase: aceA (L4174_012610).
* D-Ribose 5-phosphate <=> 5-Phospho-alpha-D-ribose 1-diphosphate. ATP + D-Ribose 5-phosphate <=> AMP + 5-Phospho-alpha-D-ribose 1-diphosphate (R01049, EC 2.7.6.1). Catalysed by ribose-phosphate pyrophosphokinase: L4174_007655.
* L-Serine <=> O-Acetyl-L-serine. L-Serine + Acetyl-CoA <=> O-Acetyl-L-serine + CoA (R00586, EC 2.3.1.30). Catalysed by serine O-acetyltransferase: cysE (L4174_001035).
* Hydrogen sulfide + O-Acetyl-L-serine <=> Acetate + L-Cysteine. O-Acetyl-L-serine + Hydrogen sulfide <=> L-Cysteine + Acetate (R00897, EC 2.5.1.47). Catalysed by cysteine synthase: L4174_004735.
* 2-Phospho-D-glycerate <=> 3-Phospho-D-glycerate (R01518, EC 5.4.2.12). Catalysed by 2,3-bisphosphoglycerate-independent phosphoglycerate mutase: gpmM (L4174_001015).
* alpha-D-Glucose 6-phosphate <=> beta-D-Fructose 6-phosphate (R02740, EC 5.3.1.9). Catalysed by glucose-6-phosphate isomerase: pgi.
* 4-Maleylacetoacetate <=> 4-Fumarylacetoacetate (R03181, EC 5.2.1.2). Catalysed by maleylacetoacetate isomerase: maiA (L4174_020815).
* Formate <=> CO2. Formate + Coenzyme F420 <=> CO2 + Reduced coenzyme F420 (R10797, EC 1.17.98.3). Catalysed by formate dehydrogenase (coenzyme F420) alpha subunit: fdhF.
* S-(Hydroxymethyl)glutathione <=> S-Formylglutathione. S-(Hydroxymethyl)glutathione + NAD+ <=> S-Formylglutathione + NADH + H+ (R06983, EC 1.1.1.284). Catalysed by S-(hydroxymethyl)glutathione dehydrogenase / alcohol dehydrogenase: L4174_012415.
* S-Formylglutathione <=> Formate. S-Formylglutathione + H2O <=> Formate + Glutathione (R00527, EC 3.1.2.12). Catalysed by S-formylglutathione hydrolase: fghA (L4174_012420), fghA (L4174_020840).
* 3-Hydroxypimeloyl-CoA <=> 3-Oxopimeloyl-CoA. 3-Hydroxypimeloyl-CoA + NAD+ <=> 3-Oxopimeloyl-CoA + NADH + H+ (R05305, EC 1.1.1.35). Catalysed by 3-hydroxyacyl-CoA dehydrogenase / enoyl-CoA hydratase / 3-hydroxybutyryl-CoA epimerase: fadJ; 3-hydroxyacyl-CoA dehydrogenase / enoyl-CoA hydratase / 3-hydroxybutyryl-CoA epimerase / enoyl-CoA isomerase: fadB.
* 3-Oxopimeloyl-CoA <=> Glutaryl-CoA. 3-Oxopimeloyl-CoA + CoA <=> Glutaryl-CoA + Acetyl-CoA (R05586, EC 2.3.1.16). Catalysed by acetyl-CoA acyltransferase: fadA, fadI.
* 5-Hydroxyisourate <=> 5-Hydroxy-2-oxo-4-ureido-2,5-dihydro-1H-imidazole-5-carboxylate. 5-Hydroxyisourate + H2O <=> 5-Hydroxy-2-oxo-4-ureido-2,5-dihydro-1H-imidazole-5-carboxylate (R06601, EC 3.5.2.17). Catalysed by 5-hydroxyisourate hydrolase: uraH (L4174_006660).
* (S)-Allantoin <=> Allantoate. (S)-Allantoin + H2O <=> Allantoate (R02425, EC 3.5.2.5). Catalysed by allantoinase: puuE (L4174_006665).
* Urea <=> HCO3- + Ammonia. Urea + 2 H2O <=> HCO3- + 2 Ammonia (R13420, EC 3.5.1.5). Catalysed by urease subunit alpha: ureC (L4174_017505); urease subunit gamma: ureA (L4174_017515).
* 3'-Phosphoadenylyl sulfate <=> Adenylyl sulfate. 3'-Phosphoadenylyl sulfate + H2O <=> Adenylyl sulfate + Orthophosphate (R00508, EC 3.1.3.7). Catalysed by 3'(2'), 5'-bisphosphate nucleotidase: cysQ (L4174_014545), cysQ (L4174_015765).
* O-Succinyl-L-homoserine + Hydrogen sulfide <=> L-Homocysteine + Succinate (R01288, EC 2.5.1.-). Catalysed by O-succinylhomoserine sulfhydrylase: L4174_022995.
* Thiosulfate <=> Sulfite. Thiosulfate + Cyanide ion <=> Sulfite + Thiocyanate (R01931, EC 2.8.1.1). Catalysed by thiosulfate/3-mercaptopyruvate sulfurtransferase: L4174_021520; thiosulfate sulfurtransferase: glpE (L4174_000610).
* D-Glucose 1-phosphate <=> UDP-glucose. UTP + D-Glucose 1-phosphate <=> Diphosphate + UDP-glucose (R00289, EC 2.7.7.9). Catalysed by UTP--glucose-1-phosphate uridylyltransferase: galU (L4174_011930), galU (L4174_012050).
* O-Phospho-L-serine <=> L-Serine. O-Phospho-L-serine + H2O <=> L-Serine + Orthophosphate (R00582, EC 3.1.3.3). Catalysed by phosphoserine phosphatase: serB (L4174_013000); phosphoserine / homoserine phosphotransferase: thrH (L4174_014320).
* Ethanol <=> Acetaldehyde. Ethanol + NAD+ <=> Acetaldehyde + NADH + H+ (R00754, EC 1.1.1.1). Catalysed by S-(hydroxymethyl)glutathione dehydrogenase / alcohol dehydrogenase: L4174_012415; acetaldehyde dehydrogenase / alcohol dehydrogenase: adhE; alcohol dehydrogenase, propanol-preferring: adhP (L4174_006110).
* D-Fructose 1-phosphate <=> Glycerone phosphate. D-Fructose 1-phosphate <=> Glycerone phosphate + D-Glyceraldehyde (R02568, EC 4.1.2.13). Catalysed by fructose-bisphosphate aldolase, class II: fbaA.
* D-Glucose 1-phosphate <=> alpha-D-Glucose 6-phosphate (R00959, EC 5.4.2.2). Catalysed by phosphoglucomutase: pgm (L4174_005275).
* Butanal <=> Butanoyl-CoA. Butanal + CoA + NAD+ <=> Butanoyl-CoA + NADH + H+ (R01172, EC 1.2.1.10). Catalysed by acetaldehyde dehydrogenase / alcohol dehydrogenase: adhE.
* Butanoyl-CoA <=> Crotonoyl-CoA. Butanoyl-CoA + NAD+ <=> Crotonoyl-CoA + NADH + H+ (R01171, EC 1.3.1.44). Catalysed by enoyl-[acyl-carrier protein] reductase / trans-2-enoyl-CoA reductase (NAD+): L4174_010360.
* Benzoyl phosphate <=> Benzoate. Benzoyl phosphate + H2O <=> Benzoate + Orthophosphate (R01421, EC 3.6.1.7). Catalysed by acylphosphatase: yccX (L4174_006910).
* Cholesterol <=> Cholest-4-en-3-one. Cholesterol + Oxygen <=> Cholest-4-en-3-one + Hydrogen peroxide (R01459, EC 1.1.3.6). Catalysed by cholesterol oxidase: L4174_023180.
* Pyridoxamine <=> Pyridoxal. Pyridoxamine + H2O + Oxygen <=> Pyridoxal + Ammonia + Hydrogen peroxide (R01710, EC 1.4.3.5). Catalysed by pyridoxamine 5'-phosphate oxidase: pdxH (L4174_022500).
* Pyridoxine <=> Pyridoxal. Pyridoxine + Oxygen <=> Pyridoxal + Hydrogen peroxide (R01711, EC 1.4.3.5). Catalysed by pyridoxamine 5'-phosphate oxidase: pdxH.
* L-Homoserine <=> O-Phospho-L-homoserine. ATP + L-Homoserine <=> ADP + O-Phospho-L-homoserine (R01771, EC 2.7.1.39). Catalysed by homoserine kinase: thrB (L4174_013485); phosphoserine / homoserine phosphotransferase: thrH.
* O-Phospho-L-homoserine <=> L-Threonine. O-Phospho-L-homoserine + H2O <=> L-Threonine + Orthophosphate (R01466, EC 4.2.3.1). Catalysed by threonine synthase: thrC (L4174_013480).
* L-Threonine <=> Glycine. L-Threonine <=> Glycine + Acetaldehyde (R00751, EC 4.1.2.48). Catalysed by threonine aldolase: ltaE (L4174_019715).
* L-Homoserine <=> L-Aspartate 4-semialdehyde. L-Homoserine + NAD+ <=> L-Aspartate 4-semialdehyde + NADH + H+ (R01773, EC 1.1.1.3). Catalysed by bifunctional aspartokinase / homoserine dehydrogenase 1: thrA.
* L-Homoserine <=> L-Aspartate 4-semialdehyde. L-Homoserine + NADP+ <=> L-Aspartate 4-semialdehyde + NADPH + H+ (R01775, EC 1.1.1.3). Catalysed by bifunctional aspartokinase / homoserine dehydrogenase 1: thrA.
* L-Homoserine <=> O-Succinyl-L-homoserine. Succinyl-CoA + L-Homoserine <=> CoA + O-Succinyl-L-homoserine (R01777, EC 2.3.1.46). Catalysed by homoserine O-succinyltransferase/O-acetyltransferase: metA (L4174_001625).
* N-Succinyl-LL-2,6-diaminoheptanedioate <=> LL-2,6-Diaminoheptanedioate. N-Succinyl-LL-2,6-diaminoheptanedioate + H2O <=> Succinate + LL-2,6-Diaminoheptanedioate (R02734, EC 3.5.1.18). Catalysed by succinyl-diaminopimelate desuccinylase: dapE (L4174_004085).
* LL-2,6-Diaminoheptanedioate <=> meso-2,6-Diaminoheptanedioate (R02735, EC 5.1.1.7). Catalysed by diaminopimelate epimerase: dapF (L4174_016010).
* meso-2,6-Diaminoheptanedioate <=> L-Lysine. meso-2,6-Diaminoheptanedioate <=> L-Lysine + CO2 (R00451, EC 4.1.1.20). Catalysed by diaminopimelate decarboxylase: lysA (L4174_016015).
* D-Fructose <=> D-Fructose 1-phosphate. Protein N(pi)-phospho-L-histidine + D-Fructose <=> Protein histidine + D-Fructose 1-phosphate (R03232, EC 2.7.1.202). Catalysed by fructose PTS system EIIBC or EIIC component: fruA (L4174_007760).
* 3-Hydroxy-3-(4-methylpent-3-en-1-yl)glutaryl-CoA <=> 7-Methyl-3-oxo-6-octenoyl-CoA. 3-Hydroxy-3-(4-methylpent-3-en-1-yl)glutaryl-CoA <=> 7-Methyl-3-oxo-6-octenoyl-CoA + Acetate (R08090, EC 4.1.3.4). Catalysed by hydroxymethylglutaryl-CoA lyase: L4174_018420.
* 7-Methyl-3-oxo-6-octenoyl-CoA <=> 5-Methylhex-4-enoyl-CoA + Acetyl-CoA. 7-Methyl-3-oxo-6-octenoyl-CoA + CoA <=> 5-Methylhex-4-enoyl-CoA + Acetyl-CoA (R08091, EC 2.3.1.16). Catalysed by acetyl-CoA acyltransferase: fadA, fadI.
* (2E)-5-Methylhexa-2,4-dienoyl-CoA <=> 3-Hydroxy-5-methylhex-4-enoyl-CoA. (2E)-5-Methylhexa-2,4-dienoyl-CoA + H2O <=> 3-Hydroxy-5-methylhex-4-enoyl-CoA (R08093, EC 4.2.1.17). Catalysed by 3-hydroxyacyl-CoA dehydrogenase / enoyl-CoA hydratase / 3-hydroxybutyryl-CoA epimerase: fadJ; 3-hydroxyacyl-CoA dehydrogenase / enoyl-CoA hydratase / 3-hydroxybutyryl-CoA epimerase / enoyl-CoA isomerase: fadB.
* 3-Hydroxy-5-methylhex-4-enoyl-CoA <=> 5-Methyl-3-oxo-4-hexenoyl-CoA. 3-Hydroxy-5-methylhex-4-enoyl-CoA + NAD+ <=> 5-Methyl-3-oxo-4-hexenoyl-CoA + NADH + H+ (R08094, EC 1.1.1.35). Catalysed by 3-hydroxyacyl-CoA dehydrogenase / enoyl-CoA hydratase / 3-hydroxybutyryl-CoA epimerase: fadJ; 3-hydroxyacyl-CoA dehydrogenase / enoyl-CoA hydratase / 3-hydroxybutyryl-CoA epimerase / enoyl-CoA isomerase: fadB.
* 5-Methyl-3-oxo-4-hexenoyl-CoA <=> 3-Methylcrotonyl-CoA. 5-Methyl-3-oxo-4-hexenoyl-CoA + CoA <=> 3-Methylcrotonyl-CoA + Acetyl-CoA (R08095, EC 2.3.1.16). Catalysed by acetyl-CoA acyltransferase: fadA, fadI.
* 2-Aminoethylphosphonate <=> Phosphonoacetaldehyde. 2-Aminoethylphosphonate + Pyruvate <=> Phosphonoacetaldehyde + L-Alanine (R04152, EC 2.6.1.37). Catalysed by 2-aminoethylphosphonate-pyruvate transaminase: phnW (L4174_008025).
* O-Phospho-L-serine <=> 3-Phosphonooxypyruvate. O-Phospho-L-serine + 2-Oxoglutarate <=> 3-Phosphonooxypyruvate + L-Glutamate (R04173, EC 2.6.1.52). Catalysed by phosphoserine aminotransferase: serC (L4174_010500).
* 2,3,4,5-Tetrahydrodipicolinate <=> (2S,4S)-4-Hydroxy-2,3,4,5-tetrahydrodipicolinate. 2,3,4,5-Tetrahydrodipicolinate + NAD+ + H2O <=> (2S,4S)-4-Hydroxy-2,3,4,5-tetrahydrodipicolinate + NADH + H+ (R04198, EC 1.17.1.8). Catalysed by 4-hydroxy-tetrahydrodipicolinate reductase: dapB (L4174_013250).
* 2,3,4,5-Tetrahydrodipicolinate <=> (2S,4S)-4-Hydroxy-2,3,4,5-tetrahydrodipicolinate. 2,3,4,5-Tetrahydrodipicolinate + NADP+ + H2O <=> (2S,4S)-4-Hydroxy-2,3,4,5-tetrahydrodipicolinate + NADPH + H+ (R04199, EC 1.17.1.8). Catalysed by 4-hydroxy-tetrahydrodipicolinate reductase: dapB.
* 2,3,4,5-Tetrahydrodipicolinate <=> N-Succinyl-2-L-amino-6-oxoheptanedioate. Succinyl-CoA + 2,3,4,5-Tetrahydrodipicolinate + H2O <=> CoA + N-Succinyl-2-L-amino-6-oxoheptanedioate (R04365, EC 2.3.1.117). Catalysed by 2,3,4,5-tetrahydropyridine-2,6-dicarboxylate N-succinyltransferase: dapD (L4174_003000).
* trans-3-Chloro-2-propene-1-ol <=> trans-3-Chloroallyl aldehyde. trans-3-Chloro-2-propene-1-ol + NAD+ <=> trans-3-Chloroallyl aldehyde + NADH + H+ (R05233, EC 1.1.1.1). Catalysed by S-(hydroxymethyl)glutathione dehydrogenase / alcohol dehydrogenase: L4174_012415; acetaldehyde dehydrogenase / alcohol dehydrogenase: adhE; alcohol dehydrogenase, propanol-preferring: adhP.
* cis-3-Chloro-2-propene-1-ol <=> cis-3-Chloroallyl aldehyde. cis-3-Chloro-2-propene-1-ol + NAD+ <=> cis-3-Chloroallyl aldehyde + NADH + H+ (R05234, EC 1.1.1.1). Catalysed by S-(hydroxymethyl)glutathione dehydrogenase / alcohol dehydrogenase: L4174_012415; acetaldehyde dehydrogenase / alcohol dehydrogenase: adhE; alcohol dehydrogenase, propanol-preferring: adhP.
* Benzoylacetyl-CoA <=> Benzoyl-CoA. Benzoylacetyl-CoA + CoA <=> Benzoyl-CoA + Acetyl-CoA (R05506, EC 2.3.1.16). Catalysed by acetyl-CoA acyltransferase: fadA, fadI.
* 1-Hydroxymethylnaphthalene <=> 1-Naphthaldehyde. 1-Hydroxymethylnaphthalene + NAD+ <=> 1-Naphthaldehyde + NADH + H+ (R06917, EC 1.1.1.1). Catalysed by S-(hydroxymethyl)glutathione dehydrogenase / alcohol dehydrogenase: L4174_012415; acetaldehyde dehydrogenase / alcohol dehydrogenase: adhE; alcohol dehydrogenase, propanol-preferring: adhP.
* (2-Naphthyl)methanol <=> 2-Naphthaldehyde. (2-Naphthyl)methanol + NAD+ <=> 2-Naphthaldehyde + NADH + H+ (R06927, EC 1.1.1.1). Catalysed by S-(hydroxymethyl)glutathione dehydrogenase / alcohol dehydrogenase: L4174_012415; acetaldehyde dehydrogenase / alcohol dehydrogenase: adhE; alcohol dehydrogenase, propanol-preferring: adhP.
* Trinitrotoluene <=> 4-Hydroxylamino-2,6-dinitrotoluene. Trinitrotoluene + 2 NADPH + 2 H+ <=> 4-Hydroxylamino-2,6-dinitrotoluene + 2 NADP+ + H2O (R08014, EC 1.-.-.-). Catalysed by N-ethylmaleimide reductase: L4174_023250.
* Trinitrotoluene <=> 4-Hydroxylamino-2,6-dinitrotoluene. Trinitrotoluene + 2 NADH + 2 H+ <=> 4-Hydroxylamino-2,6-dinitrotoluene + 2 NAD+ + H2O (R08017, EC 1.-.-.-). Catalysed by N-ethylmaleimide reductase: L4174_023250.
* Trinitrotoluene <=> 2-Hydroxylamino-4,6-dinitrotoluene. Trinitrotoluene + 2 NADH + 2 H+ <=> 2-Hydroxylamino-4,6-dinitrotoluene + 2 NAD+ + H2O (R08042, EC 1.-.-.-). Catalysed by N-ethylmaleimide reductase: L4174_023250.
* 3,24-Dioxocholest-4-en-26-oyl-CoA <=> 3-Oxochol-4-en-24-oyl-CoA. 3,24-Dioxocholest-4-en-26-oyl-CoA + CoA <=> 3-Oxochol-4-en-24-oyl-CoA + Propanoyl-CoA (R13467, EC 2.3.1.16). Catalysed by acetyl-CoA acyltransferase: fadA, fadI.
* 3,22-Dioxochol-4-en-24-oyl-CoA <=> 3-Oxopregnene-20-carboxyl-CoA. 3,22-Dioxochol-4-en-24-oyl-CoA + CoA <=> 3-Oxopregnene-20-carboxyl-CoA + Acetyl-CoA (R13471, EC 2.3.1.16). Catalysed by acetyl-CoA acyltransferase: fadA, fadI.
* 3-[(3aS,4S,5R,7aS)-5-Hydroxy-7a-methyl-1-oxooctahydro-1H-inden-4-yl]-3-oxopropanoyl-CoA <=> (3aS,4S,5R,7aS)-5-Hydroxy-7a-methyl-1-oxooctahydro-1H-indene-4-carboxyl-CoA + Acetyl-CoA. 3-[(3aS,4S,5R,7aS)-5-Hydroxy-7a-methyl-1-oxooctahydro-1H-inden-4-yl]-3-oxopropanoyl-CoA + CoA <=> (3aS,4S,5R,7aS)-5-Hydroxy-7a-methyl-1-oxooctahydro-1H-indene-4-carboxyl-CoA + Acetyl-CoA (R13479, EC 2.3.1.16). Catalysed by acetyl-CoA acyltransferase: fadA, fadI.
* 9-Carboxy-6-methyl-3,7-dioxononanoyl-CoA <=> 7-Carboxy-4-methyl-5-oxoheptanoyl-CoA. 9-Carboxy-6-methyl-3,7-dioxononanoyl-CoA + CoA <=> 7-Carboxy-4-methyl-5-oxoheptanoyl-CoA + Acetyl-CoA (R13483, EC 2.3.1.16). Catalysed by acetyl-CoA acyltransferase: fadA, fadI.

## Other genes on the map
* prpB (L4174_023140): methylisocitrate lyase [K03417; EC 4.1.3.30]
* fdx (L4174_012525): ferredoxin, 2Fe-2S [K04755]

## Modules complete in this genome
* Ectoine biosynthesis, aspartate => ectoine (M00033)
* Pentose phosphate pathway (Pentose phosphate cycle) (M00004)
* Pentose phosphate pathway, oxidative phase, glucose-6P => ribulose-5P (M00006)
* Pentose phosphate pathway, non-oxidative phase, fructose-6P => ribose-5P (M00007)
* Assimilatory sulfate reduction, sulfate => H2S (M00176)
* Phosphate acetyltransferase-acetate kinase pathway, acetyl-CoA => acetate (M00579)
* CAM (Crassulacean acid metabolism), dark (M00168)
* Methylcitrate cycle (M00982)
